A KEGG organism pathway
Organism: Usitatibacter rugosus (Prokaryotes > Bacteria > Betaproteobacteria > Usitatibacter) (part 1 of 7)
Genes are placed on KEGG's reference pathway by orthology. The organism may not use every step.

Reaction sequence 1:
1) Acetyl-[acyl-carrier protein] + Malonyl-[acyl-carrier protein] <=> Acetoacetyl-[acp]. Acetyl-[acyl-carrier protein] + Malonyl-[acyl-carrier protein] <=> Acetoacetyl-[acp] + CO2 + Acyl-carrier protein (R04355, EC 2.3.1.179, 2.3.1.41). Catalysed by 3-oxoacyl-[acyl-carrier-protein] synthase I: DSM104443_02853; 3-oxoacyl-[acyl-carrier-protein] synthase II: fabF (DSM104443_02194).
2) Acetoacetyl-[acp] <=> (3R)-3-Hydroxybutanoyl-[acyl-carrier protein]. (3R)-3-Hydroxybutanoyl-[acyl-carrier protein] + NADP+ <=> Acetoacetyl-[acp] + NADPH + H+ (R04533, EC 1.1.1.100). Catalysed by 3-oxoacyl-[acyl-carrier protein] reductase: DSM104443_01095, fabG_1 (DSM104443_01195), fabG_2 (DSM104443_02196).
3) (3R)-3-Hydroxybutanoyl-[acyl-carrier protein] <=> But-2-enoyl-[acyl-carrier protein]. (3R)-3-Hydroxybutanoyl-[acyl-carrier protein] <=> But-2-enoyl-[acyl-carrier protein] + H2O (R04428, EC 4.2.1.59). Catalysed by 3-hydroxyacyl-[acyl-carrier-protein] dehydratase: fabZ (DSM104443_01041).
4) But-2-enoyl-[acyl-carrier protein] <=> Butyryl-[acp]. Butyryl-[acp] + NAD+ <=> But-2-enoyl-[acyl-carrier protein] + NADH + H+ (R04429, EC 1.3.1.9). Catalysed by enoyl-[acyl-carrier protein] reductase I: fabI (DSM104443_02745). Alternatively: Butyryl-[acp] + NADP+ <=> But-2-enoyl-[acyl-carrier protein] + NADPH + H+ (R04430, EC 1.3.1.10). Catalysed by enoyl-[acyl-carrier protein] reductase I: fabI.
5) Butyryl-[acp] + Malonyl-[acyl-carrier protein] <=> 3-Oxohexanoyl-[acp]. Butyryl-[acp] + Malonyl-[acyl-carrier protein] <=> 3-Oxohexanoyl-[acp] + CO2 + Acyl-carrier protein (R04952, EC 2.3.1.179, 2.3.1.41). Catalysed by 3-oxoacyl-[acyl-carrier-protein] synthase I: DSM104443_02853; 3-oxoacyl-[acyl-carrier-protein] synthase II: fabF.
6) 3-Oxohexanoyl-[acp] <=> (3R)-3-Hydroxyhexanoyl-[acyl-carrier protein]. (3R)-3-Hydroxyhexanoyl-[acyl-carrier protein] + NADP+ <=> 3-Oxohexanoyl-[acp] + NADPH + H+ (R04953, EC 1.1.1.100). Catalysed by 3-oxoacyl-[acyl-carrier protein] reductase: DSM104443_01095, fabG_1, fabG_2.
7) (3R)-3-Hydroxyhexanoyl-[acyl-carrier protein] <=> trans-Hex-2-enoyl-[acp]. (3R)-3-Hydroxyhexanoyl-[acyl-carrier protein] <=> trans-Hex-2-enoyl-[acp] + H2O (R04954, EC 4.2.1.59). Catalysed by 3-hydroxyacyl-[acyl-carrier-protein] dehydratase: fabZ.
8) trans-Hex-2-enoyl-[acp] <=> Hexanoyl-[acp]. Hexanoyl-[acp] + NAD+ <=> trans-Hex-2-enoyl-[acp] + NADH + H+ (R04955, EC 1.3.1.9). Catalysed by enoyl-[acyl-carrier protein] reductase I: fabI. Alternatively: Hexanoyl-[acp] + NADP+ <=> trans-Hex-2-enoyl-[acp] + NADPH + H+ (R04956, EC 1.3.1.10). Catalysed by enoyl-[acyl-carrier protein] reductase I: fabI.
9) Hexanoyl-[acp] + Malonyl-[acyl-carrier protein] <=> 3-Oxooctanoyl-[acp]. Hexanoyl-[acp] + Malonyl-[acyl-carrier protein] <=> 3-Oxooctanoyl-[acp] + CO2 + Acyl-carrier protein (R04957, EC 2.3.1.179, 2.3.1.41). Catalysed by 3-oxoacyl-[acyl-carrier-protein] synthase I: DSM104443_02853; 3-oxoacyl-[acyl-carrier-protein] synthase II: fabF.
10) 3-Oxooctanoyl-[acp] <=> (3R)-3-Hydroxyoctanoyl-[acyl-carrier protein]. (3R)-3-Hydroxyoctanoyl-[acyl-carrier protein] + NADP+ <=> 3-Oxooctanoyl-[acp] + NADPH + H+ (R04536, EC 1.1.1.100). Catalysed by 3-oxoacyl-[acyl-carrier protein] reductase: DSM104443_01095, fabG_1, fabG_2.
11) (3R)-3-Hydroxyoctanoyl-[acyl-carrier protein] <=> trans-Oct-2-enoyl-[acp]. (3R)-3-Hydroxyoctanoyl-[acyl-carrier protein] <=> trans-Oct-2-enoyl-[acp] + H2O (R04537, EC 4.2.1.59). Catalysed by 3-hydroxyacyl-[acyl-carrier-protein] dehydratase: fabZ.
12) trans-Oct-2-enoyl-[acp] <=> Octanoyl-[acp]. Octanoyl-[acp] + NAD+ <=> trans-Oct-2-enoyl-[acp] + NADH + H+ (R04958, EC 1.3.1.9). Catalysed by enoyl-[acyl-carrier protein] reductase I: fabI. Alternatively: Octanoyl-[acp] + NADP+ <=> trans-Oct-2-enoyl-[acp] + NADPH + H+ (R04959, EC 1.3.1.10). Catalysed by enoyl-[acyl-carrier protein] reductase I: fabI.
13) Octanoyl-[acp] + Malonyl-[acyl-carrier protein] <=> 3-Oxodecanoyl-[acp]. Octanoyl-[acp] + Malonyl-[acyl-carrier protein] <=> 3-Oxodecanoyl-[acp] + CO2 + Acyl-carrier protein (R04960, EC 2.3.1.179, 2.3.1.41). Catalysed by 3-oxoacyl-[acyl-carrier-protein] synthase I: DSM104443_02853; 3-oxoacyl-[acyl-carrier-protein] synthase II: fabF.
14) 3-Oxodecanoyl-[acp] <=> (3R)-3-Hydroxydecanoyl-[acyl-carrier protein]. (3R)-3-Hydroxydecanoyl-[acyl-carrier protein] + NADP+ <=> 3-Oxodecanoyl-[acp] + NADPH (R04534, EC 1.1.1.100). Catalysed by 3-oxoacyl-[acyl-carrier protein] reductase: DSM104443_01095, fabG_1, fabG_2.
15) (3R)-3-Hydroxydecanoyl-[acyl-carrier protein] <=> trans-Dec-2-enoyl-[acp]. (3R)-3-Hydroxydecanoyl-[acyl-carrier protein] <=> trans-Dec-2-enoyl-[acp] + H2O (R04535, EC 4.2.1.59). Catalysed by 3-hydroxyacyl-[acyl-carrier-protein] dehydratase: fabZ.
16) trans-Dec-2-enoyl-[acp] <=> Decanoyl-[acp]. Decanoyl-[acp] + NAD+ <=> trans-Dec-2-enoyl-[acp] + NADH + H+ (R04961, EC 1.3.1.9). Catalysed by enoyl-[acyl-carrier protein] reductase I: fabI. Alternatively: Decanoyl-[acp] + NADP+ <=> trans-Dec-2-enoyl-[acp] + NADPH + H+ (R04962, EC 1.3.1.10). Catalysed by enoyl-[acyl-carrier protein] reductase I: fabI.
17) Decanoyl-[acp] + Malonyl-[acyl-carrier protein] <=> 3-Oxododecanoyl-[acp]. Decanoyl-[acp] + Malonyl-[acyl-carrier protein] <=> 3-Oxododecanoyl-[acp] + CO2 + Acyl-carrier protein (R04963, EC 2.3.1.179, 2.3.1.41). Catalysed by 3-oxoacyl-[acyl-carrier-protein] synthase I: DSM104443_02853; 3-oxoacyl-[acyl-carrier-protein] synthase II: fabF.
18) 3-Oxododecanoyl-[acp] <=> (3R)-3-Hydroxydodecanoyl-[acyl-carrier protein]. (3R)-3-Hydroxydodecanoyl-[acyl-carrier protein] + NADP+ <=> 3-Oxododecanoyl-[acp] + NADPH + H+ (R04964, EC 1.1.1.100). Catalysed by 3-oxoacyl-[acyl-carrier protein] reductase: DSM104443_01095, fabG_1, fabG_2.
19) (3R)-3-Hydroxydodecanoyl-[acyl-carrier protein] <=> trans-Dodec-2-enoyl-[acp]. (3R)-3-Hydroxydodecanoyl-[acyl-carrier protein] <=> trans-Dodec-2-enoyl-[acp] + H2O (R04965, EC 4.2.1.59). Catalysed by 3-hydroxyacyl-[acyl-carrier-protein] dehydratase: fabZ.
20) trans-Dodec-2-enoyl-[acp] <=> Dodecanoyl-[acyl-carrier protein]. Dodecanoyl-[acyl-carrier protein] + NAD+ <=> trans-Dodec-2-enoyl-[acp] + NADH + H+ (R04724, EC 1.3.1.9). Catalysed by enoyl-[acyl-carrier protein] reductase I: fabI. Alternatively: Dodecanoyl-[acyl-carrier protein] + NADP+ <=> trans-Dodec-2-enoyl-[acp] + NADPH + H+ (R04725, EC 1.3.1.10). Catalysed by enoyl-[acyl-carrier protein] reductase I: fabI.
21) Dodecanoyl-[acyl-carrier protein] + Malonyl-[acyl-carrier protein] <=> 3-Oxotetradecanoyl-[acp]. Dodecanoyl-[acyl-carrier protein] + Malonyl-[acyl-carrier protein] <=> 3-Oxotetradecanoyl-[acp] + CO2 + Acyl-carrier protein (R04726, EC 2.3.1.179, 2.3.1.41). Catalysed by 3-oxoacyl-[acyl-carrier-protein] synthase I: DSM104443_02853; 3-oxoacyl-[acyl-carrier-protein] synthase II: fabF.
22) 3-Oxotetradecanoyl-[acp] <=> (3R)-3-Hydroxytetradecanoyl-[acyl-carrier protein]. (3R)-3-Hydroxytetradecanoyl-[acyl-carrier protein] + NADP+ <=> 3-Oxotetradecanoyl-[acp] + NADPH + H+ (R04566, EC 1.1.1.100). Catalysed by 3-oxoacyl-[acyl-carrier protein] reductase: DSM104443_01095, fabG_1, fabG_2.
23) (3R)-3-Hydroxytetradecanoyl-[acyl-carrier protein] <=> trans-Tetradec-2-enoyl-[acp]. (3R)-3-Hydroxytetradecanoyl-[acyl-carrier protein] <=> trans-Tetradec-2-enoyl-[acp] + H2O (R04568, EC 4.2.1.59). Catalysed by 3-hydroxyacyl-[acyl-carrier-protein] dehydratase: fabZ.
24) trans-Tetradec-2-enoyl-[acp] <=> Tetradecanoyl-[acp]. Tetradecanoyl-[acp] + NAD+ <=> trans-Tetradec-2-enoyl-[acp] + NADH + H+ (R04966, EC 1.3.1.9). Catalysed by enoyl-[acyl-carrier protein] reductase I: fabI. Alternatively: Tetradecanoyl-[acp] + NADP+ <=> trans-Tetradec-2-enoyl-[acp] + NADPH + H+ (R04967, EC 1.3.1.10). Catalysed by enoyl-[acyl-carrier protein] reductase I: fabI.
25) Tetradecanoyl-[acp] + Malonyl-[acyl-carrier protein] <=> 3-Oxohexadecanoyl-[acp]. Tetradecanoyl-[acp] + Malonyl-[acyl-carrier protein] <=> 3-Oxohexadecanoyl-[acp] + CO2 + Acyl-carrier protein (R04968, EC 2.3.1.179, 2.3.1.41). Catalysed by 3-oxoacyl-[acyl-carrier-protein] synthase I: DSM104443_02853; 3-oxoacyl-[acyl-carrier-protein] synthase II: fabF.
26) 3-Oxohexadecanoyl-[acp] <=> (3R)-3-Hydroxypalmitoyl-[acyl-carrier protein]. (3R)-3-Hydroxypalmitoyl-[acyl-carrier protein] + NADP+ <=> 3-Oxohexadecanoyl-[acp] + NADPH + H+ (R04543, EC 1.1.1.100). Catalysed by 3-oxoacyl-[acyl-carrier protein] reductase: DSM104443_01095, fabG_1, fabG_2.
27) (3R)-3-Hydroxypalmitoyl-[acyl-carrier protein] <=> trans-Hexadec-2-enoyl-[acp]. (3R)-3-Hydroxypalmitoyl-[acyl-carrier protein] <=> trans-Hexadec-2-enoyl-[acp] + H2O (R04544, EC 4.2.1.59). Catalysed by 3-hydroxyacyl-[acyl-carrier-protein] dehydratase: fabZ.
28) trans-Hexadec-2-enoyl-[acp] <=> Hexadecanoyl-[acp]. Hexadecanoyl-[acp] + NAD+ <=> trans-Hexadec-2-enoyl-[acp] + NADH + H+ (R04969, EC 1.3.1.9). Catalysed by enoyl-[acyl-carrier protein] reductase I: fabI. Alternatively: Hexadecanoyl-[acp] + NADP+ <=> trans-Hexadec-2-enoyl-[acp] + NADPH + H+ (R04970, EC 1.3.1.10). Catalysed by enoyl-[acyl-carrier protein] reductase I: fabI.

Reaction sequence 2:
1) Palmitoyl-CoA <=> trans-Hexadec-2-enoyl-CoA. Palmitoyl-CoA + FAD <=> trans-Hexadec-2-enoyl-CoA + FADH2 (R01279, EC 1.3.8.7, 1.3.99.-). Catalysed by acyl-CoA dehydrogenase: acrC (DSM104443_00123), mmgC_3 (DSM104443_04277); acyl-CoA dehydrogenase: fadE (DSM104443_00748).
2) trans-Hexadec-2-enoyl-CoA <=> (S)-3-Hydroxyhexadecanoyl-CoA. (S)-3-Hydroxyhexadecanoyl-CoA <=> trans-Hexadec-2-enoyl-CoA + H2O (R04738, EC 4.2.1.17). Catalysed by 3-hydroxyacyl-CoA dehydrogenase / enoyl-CoA hydratase / 3-hydroxybutyryl-CoA epimerase: fadJ (DSM104443_00751).
3) (S)-3-Hydroxyhexadecanoyl-CoA <=> 3-Oxopalmitoyl-CoA. (S)-3-Hydroxyhexadecanoyl-CoA + NAD+ <=> 3-Oxopalmitoyl-CoA + NADH + H+ (R04737, EC 1.1.1.35). Catalysed by 3-hydroxyacyl-CoA dehydrogenase / enoyl-CoA hydratase / 3-hydroxybutyryl-CoA epimerase: fadJ; 3-hydroxyacyl-CoA dehydrogenase: fadB_1 (DSM104443_00127), fadN (DSM104443_00762).
4) 3-Oxopalmitoyl-CoA <=> Tetradecanoyl-CoA + Acetyl-CoA. Tetradecanoyl-CoA + Acetyl-CoA <=> CoA + 3-Oxopalmitoyl-CoA (R03991, EC 2.3.1.16). Catalysed by acetyl-CoA acyltransferase: fadA_1 (DSM104443_00126), fadA_2 (DSM104443_00764).
5) Tetradecanoyl-CoA <=> trans-Tetradec-2-enoyl-CoA. Tetradecanoyl-CoA + FAD <=> trans-Tetradec-2-enoyl-CoA + FADH2 (R03990, EC 1.3.8.7, 1.3.99.-). Catalysed by acyl-CoA dehydrogenase: acrC, mmgC_3; acyl-CoA dehydrogenase: fadE.
6) trans-Tetradec-2-enoyl-CoA <=> (S)-3-Hydroxytetradecanoyl-CoA. (S)-3-Hydroxytetradecanoyl-CoA <=> trans-Tetradec-2-enoyl-CoA + H2O (R04740, EC 4.2.1.17). Catalysed by 3-hydroxyacyl-CoA dehydrogenase / enoyl-CoA hydratase / 3-hydroxybutyryl-CoA epimerase: fadJ.
7) (S)-3-Hydroxytetradecanoyl-CoA <=> 3-Oxotetradecanoyl-CoA. (S)-3-Hydroxytetradecanoyl-CoA + NAD+ <=> 3-Oxotetradecanoyl-CoA + NADH (R04739, EC 1.1.1.35). Catalysed by 3-hydroxyacyl-CoA dehydrogenase / enoyl-CoA hydratase / 3-hydroxybutyryl-CoA epimerase: fadJ; 3-hydroxyacyl-CoA dehydrogenase: fadB_1, fadN.
8) 3-Oxotetradecanoyl-CoA <=> Lauroyl-CoA + Acetyl-CoA. Lauroyl-CoA + Acetyl-CoA <=> CoA + 3-Oxotetradecanoyl-CoA (R03858, EC 2.3.1.16). Catalysed by acetyl-CoA acyltransferase: fadA_1, fadA_2.
9) Lauroyl-CoA <=> 2-trans-Dodecenoyl-CoA. Lauroyl-CoA + FAD <=> 2-trans-Dodecenoyl-CoA + FADH2 (R03857, EC 1.3.8.7, 1.3.99.-). Catalysed by acyl-CoA dehydrogenase: acrC, mmgC_3; acyl-CoA dehydrogenase: fadE.
10) 2-trans-Dodecenoyl-CoA <=> (S)-3-Hydroxydodecanoyl-CoA. (S)-3-Hydroxydodecanoyl-CoA <=> 2-trans-Dodecenoyl-CoA + H2O (R04170, EC 4.2.1.17). Catalysed by 3-hydroxyacyl-CoA dehydrogenase / enoyl-CoA hydratase / 3-hydroxybutyryl-CoA epimerase: fadJ.
11) (S)-3-Hydroxydodecanoyl-CoA <=> 3-Oxododecanoyl-CoA. (S)-3-Hydroxydodecanoyl-CoA + NAD+ <=> 3-Oxododecanoyl-CoA + NADH + H+ (R04741, EC 1.1.1.35). Catalysed by 3-hydroxyacyl-CoA dehydrogenase / enoyl-CoA hydratase / 3-hydroxybutyryl-CoA epimerase: fadJ; 3-hydroxyacyl-CoA dehydrogenase: fadB_1, fadN.
12) 3-Oxododecanoyl-CoA <=> Decanoyl-CoA + Acetyl-CoA. Decanoyl-CoA + Acetyl-CoA <=> CoA + 3-Oxododecanoyl-CoA (R04742, EC 2.3.1.16). Catalysed by acetyl-CoA acyltransferase: fadA_1, fadA_2.
13) Decanoyl-CoA <=> trans-Dec-2-enoyl-CoA. Decanoyl-CoA + FAD <=> trans-Dec-2-enoyl-CoA + FADH2 (R04754, EC 1.3.8.7, 1.3.99.-). Catalysed by acyl-CoA dehydrogenase: acrC, mmgC_3; acyl-CoA dehydrogenase: fadE.
14) trans-Dec-2-enoyl-CoA <=> (S)-Hydroxydecanoyl-CoA. (S)-Hydroxydecanoyl-CoA <=> trans-Dec-2-enoyl-CoA + H2O (R04744, EC 4.2.1.17). Catalysed by 3-hydroxyacyl-CoA dehydrogenase / enoyl-CoA hydratase / 3-hydroxybutyryl-CoA epimerase: fadJ.
15) (S)-Hydroxydecanoyl-CoA <=> 3-Oxodecanoyl-CoA. (S)-Hydroxydecanoyl-CoA + NAD+ <=> 3-Oxodecanoyl-CoA + NADH + H+ (R04743, EC 1.1.1.35). Catalysed by 3-hydroxyacyl-CoA dehydrogenase: fadB_1, fadN.
16) 3-Oxodecanoyl-CoA <=> Octanoyl-CoA + Acetyl-CoA. Octanoyl-CoA + Acetyl-CoA <=> CoA + 3-Oxodecanoyl-CoA (R03778, EC 2.3.1.16). Catalysed by acetyl-CoA acyltransferase: fadA_1, fadA_2.
17) Octanoyl-CoA <=> trans-Oct-2-enoyl-CoA. Octanoyl-CoA + FAD <=> trans-Oct-2-enoyl-CoA + FADH2 (R03777, EC 1.3.8.7, 1.3.99.-). Catalysed by acyl-CoA dehydrogenase: acrC, mmgC_3; acyl-CoA dehydrogenase: fadE.
18) trans-Oct-2-enoyl-CoA <=> (S)-3-Hydroxyoctanoyl-CoA. (S)-3-Hydroxyoctanoyl-CoA <=> trans-Oct-2-enoyl-CoA + H2O (R04746, EC 4.2.1.17). Catalysed by 3-hydroxyacyl-CoA dehydrogenase / enoyl-CoA hydratase / 3-hydroxybutyryl-CoA epimerase: fadJ.
19) (S)-3-Hydroxyoctanoyl-CoA <=> 3-Oxooctanoyl-CoA. (S)-3-Hydroxyoctanoyl-CoA + NAD+ <=> 3-Oxooctanoyl-CoA + NADH + H+ (R04745, EC 1.1.1.35). Catalysed by 3-hydroxyacyl-CoA dehydrogenase / enoyl-CoA hydratase / 3-hydroxybutyryl-CoA epimerase: fadJ; 3-hydroxyacyl-CoA dehydrogenase: fadB_1, fadN.
20) 3-Oxooctanoyl-CoA <=> Hexanoyl-CoA + Acetyl-CoA. Hexanoyl-CoA + Acetyl-CoA <=> CoA + 3-Oxooctanoyl-CoA (R04747, EC 2.3.1.16). Catalysed by acetyl-CoA acyltransferase: fadA_1, fadA_2.
21) Hexanoyl-CoA <=> trans-Hex-2-enoyl-CoA. Hexanoyl-CoA + FAD <=> trans-Hex-2-enoyl-CoA + FADH2 (R04751, EC 1.3.8.7, 1.3.99.-). Catalysed by acyl-CoA dehydrogenase: acrC, mmgC_3; acyl-CoA dehydrogenase: fadE.
22) trans-Hex-2-enoyl-CoA <=> (S)-Hydroxyhexanoyl-CoA. (S)-Hydroxyhexanoyl-CoA <=> trans-Hex-2-enoyl-CoA + H2O (R04749, EC 4.2.1.17). Catalysed by 3-hydroxyacyl-CoA dehydrogenase / enoyl-CoA hydratase / 3-hydroxybutyryl-CoA epimerase: fadJ.
23) (S)-Hydroxyhexanoyl-CoA <=> 3-Oxohexanoyl-CoA. (S)-Hydroxyhexanoyl-CoA + NAD+ <=> 3-Oxohexanoyl-CoA + NADH + H+ (R04748, EC 1.1.1.35). Catalysed by 3-hydroxyacyl-CoA dehydrogenase / enoyl-CoA hydratase / 3-hydroxybutyryl-CoA epimerase: fadJ; 3-hydroxyacyl-CoA dehydrogenase: fadB_1, fadN.
24) 3-Oxohexanoyl-CoA <=> Butanoyl-CoA + Acetyl-CoA. Acetyl-CoA + Butanoyl-CoA <=> CoA + 3-Oxohexanoyl-CoA (R01177, EC 2.3.1.16, 2.3.1.9). Catalysed by acetyl-CoA C-acetyltransferase: fadI (DSM104443_00103), fadA_1, pcaF (DSM104443_00749), thlA (DSM104443_01926); acetyl-CoA acyltransferase: fadA_1, fadA_2.
25) Butanoyl-CoA <=> Crotonoyl-CoA. Butanoyl-CoA + FAD <=> FADH2 + Crotonoyl-CoA (R01175, EC 1.3.8.7, 1.3.99.-). Catalysed by acyl-CoA dehydrogenase: acrC, mmgC_3; acyl-CoA dehydrogenase: fadE.
26) Crotonoyl-CoA <=> (S)-3-Hydroxybutanoyl-CoA. (S)-3-Hydroxybutanoyl-CoA <=> Crotonoyl-CoA + H2O (R03026, EC 4.2.1.150, 4.2.1.17). Catalysed by short-chain-enoyl-CoA hydratase: DSM104443_02400, DSM104443_03162; 3-hydroxyacyl-CoA dehydrogenase / enoyl-CoA hydratase / 3-hydroxybutyryl-CoA epimerase: fadJ.
27) (S)-3-Hydroxybutanoyl-CoA <=> Acetoacetyl-CoA. (S)-3-Hydroxybutanoyl-CoA + NAD+ <=> Acetoacetyl-CoA + NADH + H+ (R01975, EC 1.1.1.35). Catalysed by 3-hydroxyacyl-CoA dehydrogenase / enoyl-CoA hydratase / 3-hydroxybutyryl-CoA epimerase: fadJ; 3-hydroxyacyl-CoA dehydrogenase: fadB_1, fadN.
28) Acetoacetyl-CoA <=> Acetyl-CoA. 2 Acetyl-CoA <=> CoA + Acetoacetyl-CoA (R00238, EC 2.3.1.16, 2.3.1.9). Catalysed by acetyl-CoA C-acetyltransferase: fadI, fadA_1, pcaF, thlA; acetyl-CoA acyltransferase: fadA_1, fadA_2.

Reaction sequence 3:
1) Acetyl-CoA + Oxaloacetate <=> Citrate. Citrate + CoA <=> Acetyl-CoA + H2O + Oxaloacetate (R00351, EC 2.3.3.1, 2.3.3.5). Catalysed by citrate synthase: gltA (DSM104443_01845); 2-methylcitrate synthase: prpC_2 (DSM104443_01834).
2) Citrate <=> Isocitrate. Citrate <=> cis-Aconitate + H2O (R01325, EC 4.2.1.3). Catalysed by aconitate hydratase A / 2-methylisocitrate dehydratase: acn (DSM104443_01822), citB_1 (DSM104443_01827), citB_2 (DSM104443_01830). Then: Isocitrate <=> cis-Aconitate + H2O (R01900, EC 4.2.1.3). Catalysed by aconitate hydratase A / 2-methylisocitrate dehydratase: acn, citB_1, citB_2. Alternatively: Citrate <=> Isocitrate (R01324, EC 4.2.1.3). Catalysed by aconitate hydratase A / 2-methylisocitrate dehydratase: acn, citB_1, citB_2.
3) Isocitrate <=> 2-Oxoglutarate. Isocitrate + NADP+ <=> Oxalosuccinate + NADPH + H+ (R01899, EC 1.1.1.42). Catalysed by isocitrate dehydrogenase: icd (DSM104443_01340). Then: Oxalosuccinate <=> 2-Oxoglutarate + CO2 (R00268, EC 1.1.1.42). Catalysed by isocitrate dehydrogenase: icd. Alternatively: Isocitrate + NADP+ <=> 2-Oxoglutarate + CO2 + NADPH + H+ (R00267, EC 1.1.1.42). Catalysed by isocitrate dehydrogenase: icd. Alternatively: Isocitrate + NAD+ <=> 2-Oxoglutarate + CO2 + NADH + H+ (R00709, EC 1.1.1.41). Catalysed by isocitrate dehydrogenase (NAD+): hicd_1 (DSM104443_02041), hicd_2 (DSM104443_03319).
4) 2-Oxoglutarate + Enzyme N6-(lipoyl)lysine => [Dihydrolipoyllysine-residue succinyltransferase] S-succinyldihydrolipoyllysine. 2-Oxoglutarate + Thiamin diphosphate <=> 3-Carboxy-1-hydroxypropyl-ThPP + CO2 (R00621, EC 1.2.4.2). Catalysed by 2-oxoglutarate dehydrogenase E1 component: sucA (DSM104443_01846). Then: 3-Carboxy-1-hydroxypropyl-ThPP + Enzyme N6-(lipoyl)lysine <=> [Dihydrolipoyllysine-residue succinyltransferase] S-succinyldihydrolipoyllysine + Thiamin diphosphate (R03316, EC 1.2.4.2). Catalysed by 2-oxoglutarate dehydrogenase E1 component: sucA. Alternatively: 2-Oxoglutarate + Enzyme N6-(lipoyl)lysine <=> [Dihydrolipoyllysine-residue succinyltransferase] S-succinyldihydrolipoyllysine + CO2 (R01700, EC 1.2.4.2). Catalysed by 2-oxoglutarate dehydrogenase E1 component: sucA.
5) [Dihydrolipoyllysine-residue succinyltransferase] S-succinyldihydrolipoyllysine => Succinyl-CoA + Enzyme N6-(dihydrolipoyl)lysine. Succinyl-CoA + Enzyme N6-(dihydrolipoyl)lysine <=> CoA + [Dihydrolipoyllysine-residue succinyltransferase] S-succinyldihydrolipoyllysine (R02570, EC 2.3.1.61). Catalysed by 2-oxoglutarate dehydrogenase E2 component (dihydrolipoamide succinyltransferase): sucB (DSM104443_01847).
6) Enzyme N6-(dihydrolipoyl)lysine <=> Enzyme N6-(lipoyl)lysine. Enzyme N6-(dihydrolipoyl)lysine + NAD+ <=> Enzyme N6-(lipoyl)lysine + NADH + H+ (R07618, EC 1.8.1.4). Catalysed by dihydrolipoyl dehydrogenase: sthA_1 (DSM104443_01456), pdhD (DSM104443_01634), lpd (DSM104443_01851).
- Alternative to steps 4-5: 2-Oxoglutarate <=> Succinyl-CoA. 2 Reduced ferredoxin + Succinyl-CoA + CO2 + 2 H+ <=> 2 Oxidized ferredoxin + 2-Oxoglutarate + CoA (R01197, EC 1.2.7.11, 1.2.7.3). Catalysed by 2-oxoglutarate/2-oxoacid ferredoxin oxidoreductase subunit alpha: korA (DSM104443_02012); 2-oxoglutarate/2-oxoacid ferredoxin oxidoreductase subunit beta: DSM104443_02013.
7) Succinyl-CoA <=> Succinate. ATP + Succinate + CoA <=> ADP + Orthophosphate + Succinyl-CoA (R00405, EC 6.2.1.5). Catalysed by succinyl-CoA synthetase alpha subunit: sucD (DSM104443_03536); succinyl-CoA synthetase beta subunit: sucC (DSM104443_03537).
8) Succinate <=> Fumarate. Quinone + Succinate <=> Hydroquinone + Fumarate (R02164, EC 1.3.5.1). Catalysed by succinate dehydrogenase flavoprotein subunit: sdhA (DSM104443_01842); succinate dehydrogenase iron-sulfur subunit: sdhB (DSM104443_01843); succinate dehydrogenase cytochrome b subunit: sdhC (DSM104443_01840); succinate dehydrogenase membrane anchor subunit: sdhD (DSM104443_01841); succinate dehydrogenase flavoprotein subunit: frdA (DSM104443_03884); succinate dehydrogenase iron-sulfur subunit: frdB (DSM104443_03896); succinate dehydrogenase subunit C: DSM104443_03895; succinate dehydrogenase subunit D: DSM104443_03894.
9) Fumarate <=> (S)-Malate. (S)-Malate <=> Fumarate + H2O (R01082, EC 4.2.1.2). Catalysed by fumarate hydratase, class I: fumA (DSM104443_01304); fumarate hydratase subunit alpha: ttdA (DSM104443_03892); fumarate hydratase, class II: fumC (DSM104443_02133).
10) (S)-Malate <=> Oxaloacetate. (S)-Malate + NAD+ <=> Oxaloacetate + NADH + H+ (R00342, EC 1.1.1.37). Catalysed by malate dehydrogenase: mdh_2 (DSM104443_01809).

Reaction sequence 4 (genes listed for only part of it):
1) GTP <=> Formamidopyrimidine nucleoside triphosphate. GTP + H2O <=> Formamidopyrimidine nucleoside triphosphate (R00428, EC 3.5.4.16). Catalysed by GTP cyclohydrolase IA: folE (DSM104443_02226); GTP cyclohydrolase IB: folE2 (DSM104443_03706).
2) Formamidopyrimidine nucleoside triphosphate <=> 2,5-Diaminopyrimidine nucleoside triphosphate. Formamidopyrimidine nucleoside triphosphate + H2O <=> 2,5-Diaminopyrimidine nucleoside triphosphate + Formate (R05046, EC 3.5.4.16). Catalysed by GTP cyclohydrolase IA: folE; GTP cyclohydrolase IB: folE2.
3) 2,5-Diaminopyrimidine nucleoside triphosphate <=> 2,5-Diamino-6-(5'-triphosphoryl-3',4'-trihydroxy-2'-oxopentyl)-amino-4-oxopyrimidine (R05048, EC 3.5.4.16). Catalysed by GTP cyclohydrolase IA: folE; GTP cyclohydrolase IB: folE2.
4) 2,5-Diamino-6-(5'-triphosphoryl-3',4'-trihydroxy-2'-oxopentyl)-amino-4-oxopyrimidine <=> 7,8-Dihydroneopterin 3'-triphosphate. 7,8-Dihydroneopterin 3'-triphosphate + H2O <=> 2,5-Diamino-6-(5'-triphosphoryl-3',4'-trihydroxy-2'-oxopentyl)-amino-4-oxopyrimidine (R04639, EC 3.5.4.16). Catalysed by GTP cyclohydrolase IA: folE; GTP cyclohydrolase IB: folE2.
5) 7,8-Dihydroneopterin 3'-triphosphate <=> Dihydroneopterin phosphate. 7,8-Dihydroneopterin 3'-triphosphate + H2O <=> Dihydroneopterin phosphate + Diphosphate (R04638, EC 3.6.1.67). Catalysed by dihydroneopterin triphosphate diphosphatase: nudB (DSM104443_03602).
6) Dihydroneopterin phosphate <=> 7,8-Dihydroneopterin. Reaction R04621. No gene is listed for this step.
- Alternative to steps 5-6: 7,8-Dihydroneopterin 3'-triphosphate <=> 7,8-Dihydroneopterin. 7,8-Dihydroneopterin 3'-triphosphate + 3 H2O <=> 7,8-Dihydroneopterin + 3 Orthophosphate (R04620, EC 3.1.3.1). Catalysed by alkaline phosphatase D: DSM104443_01237, phoD (DSM104443_02964).
7) 7,8-Dihydroneopterin <=> 6-(Hydroxymethyl)-7,8-dihydropterin. 7,8-Dihydroneopterin <=> Glycolaldehyde + 6-(Hydroxymethyl)-7,8-dihydropterin (R03504, EC 4.1.2.25). Catalysed by 7,8-dihydroneopterin aldolase/epimerase/oxygenase: folB (DSM104443_03876).
8) 6-(Hydroxymethyl)-7,8-dihydropterin <=> 6-Hydroxymethyl-7,8-dihydropterin diphosphate. ATP + 6-(Hydroxymethyl)-7,8-dihydropterin <=> AMP + 6-Hydroxymethyl-7,8-dihydropterin diphosphate (R03503, EC 2.7.6.3). Catalysed by 2-amino-4-hydroxy-6-hydroxymethyldihydropteridine diphosphokinase: folK (DSM104443_00862).
9) From the product of step 7: 6-(Hydroxymethyl)-7,8-dihydropterin <=> Dihydropteroate. 6-(Hydroxymethyl)-7,8-dihydropterin + 4-Aminobenzoate <=> Dihydropteroate + H2O (R03066, EC 2.5.1.15). Catalysed by dihydropteroate synthase: folP (DSM104443_03413).
10) From the product of step 8: 6-Hydroxymethyl-7,8-dihydropterin diphosphate <=> Dihydropteroate. 6-Hydroxymethyl-7,8-dihydropterin diphosphate + 4-Aminobenzoate <=> Diphosphate + Dihydropteroate (R03067, EC 2.5.1.15). Catalysed by dihydropteroate synthase: folP.
11) Dihydropteroate <=> Dihydrofolate. ATP + Dihydropteroate + L-Glutamate <=> ADP + Orthophosphate + Dihydrofolate (R02237, EC 6.3.2.12, 6.3.2.17). Catalysed by dihydrofolate synthase / folylpolyglutamate synthase: folC (DSM104443_01585).
12) Dihydrofolate <=> Tetrahydrofolate. Tetrahydrofolate + NAD+ <=> Dihydrofolate + NADH + H+ (R00936, EC 1.5.1.3). Catalysed by dihydrofolate reductase: dhfrIII (DSM104443_01366). Alternatively: Tetrahydrofolate + NADP+ <=> Dihydrofolate + NADPH + H+ (R00939, EC 1.5.1.3). Catalysed by dihydrofolate reductase: dhfrIII.

Reaction sequence 5:
1) Pyruvate <=> (S)-2-Acetolactate. (S)-2-Acetolactate + CO2 <=> 2 Pyruvate (R00226, EC 2.2.1.6). Catalysed by acetolactate synthase I/II/III large subunit: ilvI (DSM104443_01325), alsS (DSM104443_02034), ilvG_2 (DSM104443_03301); acetolactate synthase I/III small subunit: ilvH (DSM104443_01326).
2) (S)-2-Acetolactate <=> 3-Hydroxy-3-methyl-2-oxobutanoic acid (R05071, EC 1.1.1.86). Catalysed by ketol-acid reductoisomerase: ilvC (DSM104443_01327).
3) 3-Hydroxy-3-methyl-2-oxobutanoic acid => (R)-2,3-Dihydroxy-3-methylbutanoate. (R)-2,3-Dihydroxy-3-methylbutanoate + NADP+ <=> 3-Hydroxy-3-methyl-2-oxobutanoic acid + NADPH + H+ (R04440, EC 1.1.1.86). Catalysed by ketol-acid reductoisomerase: ilvC.
- Alternative to steps 2-3: (S)-2-Acetolactate => (R)-2,3-Dihydroxy-3-methylbutanoate. (R)-2,3-Dihydroxy-3-methylbutanoate + NADP+ <=> (S)-2-Acetolactate + NADPH + H+ (R04439, EC 1.1.1.86). Catalysed by ketol-acid reductoisomerase: ilvC.
4) (R)-2,3-Dihydroxy-3-methylbutanoate <=> 3-Methyl-2-oxobutanoic acid. (R)-2,3-Dihydroxy-3-methylbutanoate <=> 3-Methyl-2-oxobutanoic acid + H2O (R04441, EC 4.2.1.9). Catalysed by dihydroxy-acid dehydratase: ilvD (DSM104443_00221).
5) 3-Methyl-2-oxobutanoic acid <=> L-Valine. L-Valine + 2-Oxoglutarate <=> 3-Methyl-2-oxobutanoic acid + L-Glutamate (R01214, EC 2.6.1.42). Catalysed by branched-chain amino acid aminotransferase: ilvE (DSM104443_02864).
6) New starting compound: 2-Oxobutanoate <=> (S)-2-Aceto-2-hydroxybutanoate. Pyruvate + 2-Oxobutanoate <=> (S)-2-Aceto-2-hydroxybutanoate + CO2 (R08648, EC 2.2.1.6). Catalysed by acetolactate synthase I/II/III large subunit: ilvI, alsS, ilvG_2; acetolactate synthase I/III small subunit: ilvH.
7) (S)-2-Aceto-2-hydroxybutanoate <=> (R)-3-Hydroxy-3-methyl-2-oxopentanoate (R05069, EC 1.1.1.86). Catalysed by ketol-acid reductoisomerase: ilvC.
8) (R)-3-Hydroxy-3-methyl-2-oxopentanoate => (R)-2,3-Dihydroxy-3-methylpentanoate. (R)-2,3-Dihydroxy-3-methylpentanoate + NADP+ <=> (R)-3-Hydroxy-3-methyl-2-oxopentanoate + NADPH + H+ (R05068, EC 1.1.1.86). Catalysed by ketol-acid reductoisomerase: ilvC.
9) (R)-2,3-Dihydroxy-3-methylpentanoate <=> (S)-3-Methyl-2-oxopentanoic acid. (R)-2,3-Dihydroxy-3-methylpentanoate <=> (S)-3-Methyl-2-oxopentanoic acid + H2O (R05070, EC 4.2.1.9). Catalysed by dihydroxy-acid dehydratase: ilvD.
10) (S)-3-Methyl-2-oxopentanoic acid <=> L-Isoleucine. L-Isoleucine + 2-Oxoglutarate <=> (S)-3-Methyl-2-oxopentanoic acid + L-Glutamate (R02199, EC 2.6.1.42). Catalysed by branched-chain amino acid aminotransferase: ilvE.

Reaction sequence 6:
1) 5-Phospho-alpha-D-ribose 1-diphosphate + L-Glutamine <=> 5-Phosphoribosylamine. 5-Phosphoribosylamine + Diphosphate + L-Glutamate <=> L-Glutamine + 5-Phospho-alpha-D-ribose 1-diphosphate + H2O (R01072, EC 2.4.2.14). Catalysed by amidophosphoribosyltransferase: purF (DSM104443_01587).
2) 5-Phosphoribosylamine <=> 5'-Phosphoribosylglycinamide. ATP + 5-Phosphoribosylamine + Glycine <=> ADP + Orthophosphate + 5'-Phosphoribosylglycinamide (R04144, EC 6.3.4.13). Catalysed by phosphoribosylamine---glycine ligase: purD (DSM104443_00182).
3) 5'-Phosphoribosylglycinamide <=> 5'-Phosphoribosyl-N-formylglycinamide. 10-Formyltetrahydrofolate + 5'-Phosphoribosylglycinamide <=> Tetrahydrofolate + 5'-Phosphoribosyl-N-formylglycinamide (R04325, EC 2.1.2.2). Catalysed by phosphoribosylglycinamide formyltransferase 1: purN (DSM104443_00853).
4) 5'-Phosphoribosyl-N-formylglycinamide <=> 2-(Formamido)-N1-(5'-phosphoribosyl)acetamidine. ATP + 5'-Phosphoribosyl-N-formylglycinamide + L-Glutamine + H2O <=> ADP + Orthophosphate + 2-(Formamido)-N1-(5'-phosphoribosyl)acetamidine + L-Glutamate (R04463, EC 6.3.5.3). Catalysed by phosphoribosylformylglycinamidine synthase: purL (DSM104443_00955).
5) 2-(Formamido)-N1-(5'-phosphoribosyl)acetamidine <=> Aminoimidazole ribotide. ATP + 2-(Formamido)-N1-(5'-phosphoribosyl)acetamidine <=> ADP + Orthophosphate + Aminoimidazole ribotide (R04208, EC 6.3.3.1). Catalysed by phosphoribosylformylglycinamidine cyclo-ligase: purM (DSM104443_00854).
6) Aminoimidazole ribotide <=> 5-Carboxyamino-1-(5-phospho-D-ribosyl)imidazole. ATP + Aminoimidazole ribotide + HCO3- <=> ADP + Orthophosphate + 5-Carboxyamino-1-(5-phospho-D-ribosyl)imidazole (R07404, EC 6.3.4.18). Catalysed by 5-(carboxyamino)imidazole ribonucleotide synthase: purK (DSM104443_02616).
7) 5-Carboxyamino-1-(5-phospho-D-ribosyl)imidazole <=> 1-(5-Phospho-D-ribosyl)-5-amino-4-imidazolecarboxylate (R07405, EC 5.4.99.18). Catalysed by 5-(carboxyamino)imidazole ribonucleotide mutase: purE (DSM104443_02615).
8) 1-(5-Phospho-D-ribosyl)-5-amino-4-imidazolecarboxylate <=> 1-(5'-Phosphoribosyl)-5-amino-4-(N-succinocarboxamide)-imidazole. ATP + 1-(5-Phospho-D-ribosyl)-5-amino-4-imidazolecarboxylate + L-Aspartate <=> ADP + Orthophosphate + 1-(5'-Phosphoribosyl)-5-amino-4-(N-succinocarboxamide)-imidazole (R04591, EC 6.3.2.6). Catalysed by phosphoribosylaminoimidazole-succinocarboxamide synthase: purC (DSM104443_03755).
9) 1-(5'-Phosphoribosyl)-5-amino-4-(N-succinocarboxamide)-imidazole <=> 1-(5'-Phosphoribosyl)-5-amino-4-imidazolecarboxamide. 1-(5'-Phosphoribosyl)-5-amino-4-(N-succinocarboxamide)-imidazole <=> Fumarate + 1-(5'-Phosphoribosyl)-5-amino-4-imidazolecarboxamide (R04559, EC 4.3.2.2). Catalysed by adenylosuccinate lyase: purB (DSM104443_01335).
10) 1-(5'-Phosphoribosyl)-5-amino-4-imidazolecarboxamide <=> 1-(5'-Phosphoribosyl)-5-formamido-4-imidazolecarboxamide. 10-Formyltetrahydrofolate + 1-(5'-Phosphoribosyl)-5-amino-4-imidazolecarboxamide <=> Tetrahydrofolate + 1-(5'-Phosphoribosyl)-5-formamido-4-imidazolecarboxamide (R04560, EC 2.1.2.3). Catalysed by phosphoribosylaminoimidazolecarboxamide formyltransferase / IMP cyclohydrolase: purH (DSM104443_00181).
11) 1-(5'-Phosphoribosyl)-5-formamido-4-imidazolecarboxamide <=> IMP. IMP + H2O <=> 1-(5'-Phosphoribosyl)-5-formamido-4-imidazolecarboxamide (R01127, EC 3.5.4.10). Catalysed by phosphoribosylaminoimidazolecarboxamide formyltransferase / IMP cyclohydrolase: purH.

Reaction sequence 7:
1) alpha-D-Glucose <=> alpha-D-Glucose 6-phosphate. ATP + alpha-D-Glucose <=> ADP + alpha-D-Glucose 6-phosphate (R01786, EC 2.7.1.2). Catalysed by glucokinase: mak_1 (DSM104443_02100).
2) alpha-D-Glucose 6-phosphate <=> D-Fructose 6-phosphate (R13199, EC 5.3.1.9). Catalysed by glucose-6-phosphate isomerase: pgi (DSM104443_03385).
3) D-Fructose 6-phosphate <=> D-Fructose 1,6-bisphosphate. ATP + D-Fructose 6-phosphate <=> ADP + D-Fructose 1,6-bisphosphate (R00756, EC 2.7.1.11). Catalysed by ATP-dependent phosphofructokinase / diphosphate-dependent phosphofructokinase: pfp (DSM104443_03254).
4) D-Fructose 1,6-bisphosphate <=> Glycerone phosphate + D-Glyceraldehyde 3-phosphate (R01068, EC 4.1.2.13). Catalysed by fructose-bisphosphate aldolase, class II: cbbA (DSM104443_03754).
5) Glycerone phosphate <=> D-Glyceraldehyde 3-phosphate. D-Glyceraldehyde 3-phosphate <=> Glycerone phosphate (R01015, EC 5.3.1.1). Catalysed by triosephosphate isomerase (TIM): tpiA (DSM104443_03408).
6) D-Glyceraldehyde 3-phosphate <=> 3-Phospho-D-glyceroyl phosphate. D-Glyceraldehyde 3-phosphate + Orthophosphate + NAD+ <=> 3-Phospho-D-glyceroyl phosphate + NADH + H+ (R01061, EC 1.2.1.12). Catalysed by glyceraldehyde 3-phosphate dehydrogenase (phosphorylating): gap (DSM104443_03746).
7) 3-Phospho-D-glyceroyl phosphate <=> 3-Phospho-D-glycerate. ATP + 3-Phospho-D-glycerate <=> ADP + 3-Phospho-D-glyceroyl phosphate (R01512, EC 2.7.2.3). Catalysed by phosphoglycerate kinase: pgk (DSM104443_03749).
8) 3-Phospho-D-glycerate <=> 2-Phospho-D-glycerate. 2-Phospho-D-glycerate <=> 3-Phospho-D-glycerate (R01518, EC 5.4.2.11). Catalysed by 2,3-bisphosphoglycerate-dependent phosphoglycerate mutase: gpmA (DSM104443_00722); 2,3-bisphosphoglycerate-dependent phosphoglycerate mutase: pspB (DSM104443_02594).
9) 2-Phospho-D-glycerate <=> Phosphoenolpyruvate. 2-Phospho-D-glycerate <=> Phosphoenolpyruvate + H2O (R00658, EC 4.2.1.11). Catalysed by enolase 1/2/3: eno (DSM104443_03325).
10) Phosphoenolpyruvate <=> Pyruvate. ATP + Pyruvate <=> ADP + Phosphoenolpyruvate (R00200, EC 2.7.1.40). Catalysed by pyruvate kinase: pykA (DSM104443_03750).

Reaction sequence 8:
1) L-Aspartate <=> 4-Phospho-L-aspartate. ATP + L-Aspartate <=> ADP + 4-Phospho-L-aspartate (R00480, EC 2.7.2.4). Catalysed by aspartate kinase: DSM104443_01152.

Name of this pathway: Metabolic pathways - Usitatibacter rugosus
KEGG pathway uru01100
Class: Pathway map
